Generic genome-scale metabolic model of Homo sapiens (QuantitativeBiology/ai-hackathon-humangem): Beta oxidation of di-unsaturated fatty acids (n-6) (peroxisomal)
Organism: Homo sapiens
18 reactions and 10 genes.

reaction | equation | compartment | EC | gene rule | PMID
MAR02804: long-chain-acyl-CoA dehydrogenase (linoleoyl-CoA) | FAD + linoleoyl-CoA <-> FADH2 + trans,cis,cis-2,9,12-octadecatrienoyl-CoA | peroxisome | 1.3.8.8, 1.3.3.6 | ACOX3 or ACOX1 | 10407780, 11356167, 8973539
MAR03302: enoyl-CoA hydratase (trans,cis,cis-2,9,12-octadecatrienoyl-CoA) | H2O + trans,cis,cis-2,9,12-octadecatrienoyl-CoA -> (3S)-3-hydroxylinoleoyl-CoA | peroxisome | 4.2.1.17 | HADHA and EHHADH and ECI1 and ECI2 | 9920399, 10407780, 7923814, 9568246
MAR03304: 3-hydroxyacyl-CoA dehydrogenase ((3S)-3-hydroxylinoleoyl-CoA) | (3S)-3-hydroxylinoleoyl-CoA + NAD+ -> 3-oxolinoleoyl-CoA + H+ + NADH | peroxisome | 1.1.1.35, 1.1.1.211 | ACAA1 and EHHADH and HSD17B4 | 7846063
MAR03305: acetyl-CoA C-acyltransferase (3-oxolinoleoyl-CoA) | 3-oxolinoleoyl-CoA + CoA -> acetyl-CoA + cis,cis-palmito-7,10-dienoyl-CoA | peroxisome | 2.3.1.16 | ACAA1 and MYO5B | 10407780, 9920399, 7923814, 9568246
MAR02808: long-chain-acyl-CoA dehydrogenase (cis,cis-palmito-7,10-dienoyl-CoA) | cis,cis-palmito-7,10-dienoyl-CoA + FAD <-> FADH2 + trans,cis,cis-2,7,10-hexadecatrienoyl-CoA | peroxisome | 1.3.8.8, 1.3.3.6 | ACOX3 or ACOX1 | 10407780, 11356167, 8973539
MAR03307: enoyl-CoA hydratase (trans,cis,cis-2,7,10-hexadecatrienoyl-CoA) | H2O + trans,cis,cis-2,7,10-hexadecatrienoyl-CoA -> (3S)-3-hydroxy-cis,cis-palmito-7,10-dienoyl-CoA | peroxisome | 4.2.1.17 | HADHA and EHHADH and ECI1 and ECI2 | 9920399, 9568246, 7923814, 10407780, 7775433, 10407780
MAR03309: 3-hydroxyacyl-CoA dehydrogenase | (3S)-3-hydroxy-cis,cis-palmito-7,10-dienoyl-CoA + NAD+ -> 3-oxo-cis,cis-7,10-hexadecadienoyl-CoA + H+ + NADH | peroxisome | 1.1.1.35, 1.1.1.211 | ACAA1 and EHHADH and HSD17B4 | 10407780, 7775433
MAR03310: acetyl-CoA C-acyltransferase (3-oxo-cis,cis-7,10-hexadecadienoyl-CoA) | 3-oxo-cis,cis-7,10-hexadecadienoyl-CoA + CoA -> acetyl-CoA + (5Z,8Z)-tetradecadienoyl-CoA | peroxisome | 2.3.1.16 | ACAA1 and MYO5B | 10407780, 9568246, 7923814, 9920399, 7775433, 10407780
MAR02810: long-chain-acyl-CoA dehydrogenase (cis,cis-myristo-5,8-dienoyl-CoA) | (5Z,8Z)-tetradecadienoyl-CoA + FAD <-> FADH2 + trans-2-cis,cis-5,8-tetradecatrienoyl-CoA | peroxisome | 1.3.8.8, 1.3.3.6 | ACOX3 or ACOX1 | 10407780, 11356167, 8973539
MAR03312: enoyl-CoA hydratase (trans-2-cis,cis-5,8-tetradecatrienoyl-CoA) | H2O + trans-2-cis,cis-5,8-tetradecatrienoyl-CoA -> 3(S)-hydroxy-(5Z,8Z)-tetradecadienoyl-CoA | peroxisome | 4.2.1.17 | HADHA and EHHADH and ECI1 and ECI2 | 9920399, 10407780, 7923814, 9568246
MAR03314: 3-hydroxyacyl-CoA dehydrogenase (3(S)-hydroxy-(5Z,8Z)-tetradecadienoyl-CoA) | 3(S)-hydroxy-(5Z,8Z)-tetradecadienoyl-CoA + NAD+ -> 3-oxo-cis,cis-5,8-tetradecadienoyl-CoA + H+ + NADH | peroxisome | 1.1.1.35, 1.1.1.211 | ACAA1 and EHHADH and HSD17B4 | 11451959
MAR03315: acetyl-CoA C-acyltransferase (3-oxo-cis,cis-5,8-tetradecadienoyl-CoA) | 3-oxo-cis,cis-5,8-tetradecadienoyl-CoA + CoA -> acetyl-CoA + cis,cis-3,6-dodecadienoyl-CoA | peroxisome | 2.3.1.16 | ACAA1 or SCP2 | 10407780, 9920399, 7923814, 9568246
MAR03316: cis,cis-3,6-Dodecadienoyl-CoA delta3-cis-delta2-trans-isomerase | cis,cis-3,6-dodecadienoyl-CoA -> trans,cis-lauro-2,6-dienoyl-CoA | peroxisome | 5.3.3.8 | HADHA and EHHADH and ECI1 and ECI2 | 10407780
MAR03317: enoyl-CoA hydratase (trans,cis-lauro-2,6-dienoyl-CoA) | H2O + trans,cis-lauro-2,6-dienoyl-CoA -> (3S)-3-hydroxydodec-cis-6-enoyl-CoA | peroxisome | 4.2.1.17 | HADHA and EHHADH and ECI1 and ECI2 | 9920399, 10407780, 7923814, 9568246
MAR03319: 3-hydroxyacyl-CoA dehydrogenase ((3S)-3-hydroxydodec-cis-6-enoyl-CoA) | (3S)-3-hydroxydodec-cis-6-enoyl-CoA + NAD+ -> 3-oxolaur-6-cis-enoyl-CoA + H+ + NADH | peroxisome | 1.1.1.35, 1.1.1.211 | ACAA1 and EHHADH and HSD17B4 | -
MAR03320: acetyl-CoA C-acyltransferase (3-oxolaur-6-cis-enoyl-CoA) | 3-oxolaur-6-cis-enoyl-CoA + CoA -> 4-cis-decenoyl-CoA + acetyl-CoA | peroxisome | 2.3.1.16 | ACAA1 and MYO5B | 7923814, 9920399, 10407780, 9568246
MAR03321: acyl-CoA oxidase (4-cis-decenoyl-CoA) | 4-cis-decenoyl-CoA -> 2 H+ + 2-trans-4-cis-decadienoyl-CoA | peroxisome | 1.3.3.6 | ACOX3 or ACOX1 | 8973539, 10407780, 11356167
MAR03323: Delta(3)-Delta(2)-enoyl-CoA isomerase ((2E)-decenoyl-CoA) | (2E)-decenoyl-CoA <-> trans-3-decenoyl-CoA | peroxisome | 5.3.3.8 | HADHA and EHHADH and ECI1 and ECI2 | -